1-Acyl-sn-glycero-3-phosphoethanolamine (N-C16:0) metabolism (SMP0696677)

Organism: Helicobacter bilis ATCC 43879
Category: Metabolite Pathway / Metabolic
Propagated by homology from SMP0653487

Summary:
The metabolism of 1-Acyl-sn-glycero-3-phosphoethanolamine compounds represents a tightly coordinated sequence of biosynthetic and degradative processes that connect lipid metabolism with central carbon pathways such as glycolysis. The pathway typically begins with the formation of glycerol 3-phosphate, generated through the NADPH-dependent reduction of dihydroxyacetone phosphate (DHAP) by glycerol-3-phosphate dehydrogenase, linking the lipid pathway to glycolytic intermediates. This glycerol 3-phosphate then serves as a foundational scaffold for phospholipid biosynthesis. In the first acylation step, glycerol-3-phosphate acyltransferase transfers an acyl group from a corresponding acyl-CoA (such as lauroyl-, myristoyl-, or palmitoyl-CoA) to the sn-1 position, producing a lysophosphatidic acid (LysoPA) species. A second acyl chain, typically unsaturated, is added at the sn-2 position by 1-acylglycerol-3-phosphate O-acyltransferase, forming a fully acylated phosphatidic acid (PA). This PA is then activated by CDP-diglyceride synthetase using cytidine triphosphate (CTP) to yield CDP-diacylglycerol (CDP-DG), a key intermediate in the biosynthesis of phospholipids. Through the action of phosphatidylserine synthase, L-serine is incorporated to form phosphatidylserine (PS), which is subsequently decarboxylated by phosphatidylserine decarboxylase to produce phosphatidylethanolamine (PE). This PE can then undergo N-acylation of its ethanolamine headgroup, catalyzed by phospholipase A1, which transfers an additional acyl group (often saturated) from an acyl-CoA to form 1-Acyl-sn-glycero-3-phosphoethanolamine (N-acyl-PE). At this point, the N-acyl-PE molecule may function as a membrane-associated signaling or structural lipid. However, it can also be routed back into central metabolism. Glycerophosphoryl diester phosphodiesterase hydrolyzes the compound to yield 1-acyl-sn-glycerol 3-phosphate, ethanolamine, and a proton. The liberated ethanolamine is further catabolized by ethanolamine ammonia-lyase, which converts it into acetaldehyde and ammonia. Acetaldehyde is then oxidized by acetaldehyde dehydrogenase in the presence of NAD⁺ and Coenzyme A to form acetyl-CoA, a core metabolic intermediate that feeds directly into the TCA cycle or glycolysis via the acetyl-CoA.